Arginine biosynthesis in Saccharomyces cerevisiae S288C
Subsystem of Model Exported from COBRA Toolbox (hongzhonglu/yeast_GEM_multi_omics_analysis), a genome-scale metabolic model of Saccharomyces cerevisiae S288C. It holds 10 reactions and 8 genes.

1. acetylglutamate kinase
   ATP + N-acetyl-L-glutamate -> ADP + N-acetyl-L-gamma-glutamyl phosphate  (cytoplasm)
   Genes: ARG56 [YER069W]

2. N-acetyl-g-glutamyl-phosphate reductase
   H+ + N-acetyl-L-gamma-glutamyl phosphate + NADPH -> 2-acetamido-5-oxopentanoate + NADP(+) + phosphate  (cytoplasm)
   Genes: ARG56 [YER069W]

3. acteylornithine transaminase
   2-acetamido-5-oxopentanoate + L-glutamate -> 2-oxoglutarate + N(2)-acetyl-L-ornithine  (cytoplasm)
   Genes: ARG8 [YOL140W]

4. ornithine transacetylase
   L-glutamate + N(2)-acetyl-L-ornithine -> N-acetyl-L-glutamate + ornithine  (cytoplasm)
   Genes: ARG7 [YMR062C]

5. allophanate hydrolase
   3 H+ + H2O + urea-1-carboxylic acid -> 2 ammonium + 2 carbon dioxide  (cytoplasm)
   Genes: DUR12 [YBR208C]

6. arginase
   H2O + L-arginine -> ornithine + urea  (cytoplasm)
   Genes: CAR1 [YPL111W]

7. ornithine carbamoyltransferase
   carbamoyl phosphate + ornithine -> H+ + L-citrulline + phosphate  (cytoplasm)
   Genes: ARG3 [YJL088W]

8. argininosuccinate synthase
   ATP + L-aspartate + L-citrulline <-> (N(omega)-L-arginino)succinic acid + AMP + diphosphate + H+  (cytoplasm)
   Genes: ARG1 [YOL058W]
   Note: MetaNetX ID curated (PR #220)

9. argininosuccinate lyase
   (N(omega)-L-arginino)succinic acid <-> fumarate + L-arginine  (cytoplasm)
   Genes: ARG4 [YHR018C]
   Note: MetaNetX ID curated (PR #220)

10. urea carboxylase
   ATP + bicarbonate + urea -> ADP + H+ + phosphate + urea-1-carboxylic acid  (cytoplasm)
   Genes: DUR12 [YBR208C]

Genes: ARG56, ARG8, DUR12, CAR1, ARG4, ARG1, ARG3, ARG7